354356.0 (lanl/friendlyNets): Carotenoid biosynthesis
Organism: Niastella koreensis
4 reactions and 2 genes.
The model file names no subsystems; reactions are grouped by the subsystem or pathway that their identifiers have in BiGG, VMH, KEGG or MetaCyc, so a group may be only a fragment of its pathway.

reaction | equation | compartment | EC | gene rule | PMID
Geranylgeranyl-diphosphate:geranylgeranyl-diphosphate geranylgeranyltransferase | 2 Geranylgeranyl diphosphate → PPi + H+ + Prephytoene diphosphate | cytosol | 2.5.1.32, 2.5.1.99 | WP_014223152.1 | -
prephytoene diphosphate:geranylgeranyl-diphosphate geranylgeranyltransferase | Prephytoene diphosphate → 15-cis-Phytoene + PPi + H+ | cytosol | 2.5.1.32 | WP_014223152.1 | -
prephytoene diphosphate:geranylgeranyl-diphosphate geranylgeranyltransferase | Prephytoene diphosphate → Phytoene + PPi + H+ | cytosol | 2.5.1.32 | WP_014223152.1 | -
carotenoid beta-end group lyase (decyclizing) | Lycopene ⇌ gamma-Carotene | cytosol | 5.5.1.19 | WP_014223154.1 | -

Genes: WP_014223152.1, WP_014223154.1